lane122s000520_bin.1.p (franciscozorrilla/soil_auxo): Glutamate metabolism
Organism: an organism or community that the file does not name
4 reactions and 9 genes.
The model file names no subsystems; reactions are grouped by the subsystem or pathway that their identifiers have in BiGG, VMH, KEGG or MetaCyc, so a group may be only a fragment of its pathway.

- ATP + L-Glutamate + Ammonium → ADP + L-Glutamine + H+ + Phosphate in the cytosol. Glutamine synthetase (EC 6.3.1.2), encoded by NODE_27_length_67286_cov_28_756000_12 or NODE_2_length_252337_cov_38_552993_87 or NODE_45_length_40089_cov_17_948690_1 or NODE_8_length_149207_cov_28_967458_60.
- L-Glutamine + H2O → L-Glutamate + Ammonium in the cytosol. Glutaminase (EC 1.4.1.13, 1.4.7.1, 3.5.1.2, 3.5.1.38, 4.3.3.6, 6.3.4.2, 6.3.5.2, 6.3.5.4, 6.3.5.5), encoded by NODE_13_length_129471_cov_36_369785_14.
- L-Glutamate + H2O + NADP+ ⇌ 2-Oxoglutarate + H+ + NADPH + Ammonium in the cytosol. Glutamate dehydrogenase (NADP) (EC 1.4.1.13, 1.4.1.3, 1.4.1.4), encoded by NODE_56_length_27632_cov_11_543350_1.
- 2-Oxoglutarate + L-Glutamine + H+ + NADPH → 2 L-Glutamate + NADP+ in the cytosol. Glutamate synthase (NADPH) (EC 1.4.1.13), encoded by NODE_18_length_100031_cov_26_135392_50 or NODE_6_length_164025_cov_32_611035_126 or (NODE_6_length_164025_cov_32_611035_126 and NODE_6_length_164025_cov_32_611035_127).

Genes: NODE_27_length_67286_cov_28_756000_12, NODE_2_length_252337_cov_38_552993_87, NODE_45_length_40089_cov_17_948690_1, NODE_8_length_149207_cov_28_967458_60, NODE_56_length_27632_cov_11_543350_1, NODE_13_length_129471_cov_36_369785_14, NODE_18_length_100031_cov_26_135392_50, NODE_6_length_164025_cov_32_611035_126, NODE_6_length_164025_cov_32_611035_127